A KEGG organism pathway
Organism: Salmonella enterica subsp. enterica serovar Newport USMARC-S3124.1 (Prokaryotes > Bacteria > Enterobacteria > Salmonella)
Genes are placed on KEGG's reference pathway by orthology. The organism may not use every step.

[Reaction sequence 1]
(1) L-Arginine => N2-Succinyl-L-arginine. Succinyl-CoA + L-Arginine <=> CoA + N2-Succinyl-L-arginine (R00832, EC 2.3.1.109). Catalysed by arginine N-succinyltransferase: SN31241_23770.
(2) N2-Succinyl-L-arginine => N2-Succinyl-L-ornithine. N2-Succinyl-L-arginine + 2 H2O <=> N2-Succinyl-L-ornithine + CO2 + 2 Ammonia (R04189, EC 3.5.3.23). Catalysed by succinylarginine dihydrolase: SN31241_23790.
(3) N2-Succinyl-L-ornithine => N-Succinyl-L-glutamate 5-semialdehyde. N2-Succinyl-L-ornithine + 2-Oxoglutarate <=> N-Succinyl-L-glutamate 5-semialdehyde + L-Glutamate (R04217, EC 2.6.1.81). Catalysed by succinylornithine aminotransferase: SN31241_23760.
(4) N-Succinyl-L-glutamate 5-semialdehyde => N-Succinyl-L-glutamate. N-Succinyl-L-glutamate 5-semialdehyde + NAD+ + H2O <=> N-Succinyl-L-glutamate + NADH + H+ (R05049, EC 1.2.1.71). Catalysed by succinylglutamic semialdehyde dehydrogenase: SN31241_23780.
(5) N-Succinyl-L-glutamate => L-Glutamate. N-Succinyl-L-glutamate + H2O <=> L-Glutamate + Succinate (R00411, EC 3.5.1.96). Catalysed by succinylglutamate desuccinylase: SN31241_23800.

[Reaction sequence 2]
(1) L-Arginine => Agmatine. L-Arginine <=> Agmatine + CO2 (R00566, EC 4.1.1.19). Catalysed by arginine decarboxylase: SN31241_6150; arginine decarboxylase: SN31241_42090.
(2) Agmatine => Putrescine. Agmatine + H2O <=> Putrescine + Urea (R01157, EC 3.5.3.11). Catalysed by agmatinase: SN31241_42000.
(3) New starting compound: S-Adenosyl-L-methionine => S-Adenosylmethioninamine. S-Adenosyl-L-methionine + H+ <=> S-Adenosylmethioninamine + CO2 (R00178, EC 4.1.1.50). Catalysed by S-adenosylmethionine decarboxylase: SN31241_11540.
(4) S-Adenosylmethioninamine + Putrescine => Spermidine. S-Adenosylmethioninamine + Putrescine <=> 5'-Methylthioadenosine + Spermidine (R01920, EC 2.5.1.16). Catalysed by spermidine synthase: SN31241_11550.

[Reaction sequence 3]
(1) L-Glutamate => L-Glutamyl 5-phosphate. ATP + L-Glutamate <=> ADP + L-Glutamyl 5-phosphate (R00239, EC 2.7.2.11). Catalysed by glutamate 5-kinase: SN31241_13190.
(2) L-Glutamyl 5-phosphate => L-Glutamate 5-semialdehyde. L-Glutamate 5-semialdehyde + Orthophosphate + NADP+ <=> L-Glutamyl 5-phosphate + NADPH + H+ (R03313, EC 1.2.1.41). Catalysed by glutamate-5-semialdehyde dehydrogenase: SN31241_13200.
(3) L-Glutamate 5-semialdehyde <=> (S)-1-Pyrroline-5-carboxylate. L-Glutamate 5-semialdehyde <=> (S)-1-Pyrroline-5-carboxylate + H2O (R03314). Non-enzymatic.
(4) (S)-1-Pyrroline-5-carboxylate <=> L-Proline. L-Proline + NADP+ <=> (S)-1-Pyrroline-5-carboxylate + NADPH + H+ (R01251, EC 1.5.1.2). Catalysed by pyrroline-5-carboxylate reductase: SN31241_13830.

[Reaction sequence 4]
(1) L-Proline => (S)-1-Pyrroline-5-carboxylate. L-Proline + Quinone <=> (S)-1-Pyrroline-5-carboxylate + Hydroquinone (R01253, EC 1.5.5.2). Catalysed by RHH-type transcriptional regulator, proline utilization regulon repressor / proline dehydrogenase / delta 1-pyrroline-5-carboxylate dehydrogenase: SN31241_21900.
(2) (S)-1-Pyrroline-5-carboxylate <=> L-Glutamate 5-semialdehyde. L-Glutamate 5-semialdehyde <=> (S)-1-Pyrroline-5-carboxylate + H2O (R03314). Non-enzymatic.
(3) L-Glutamate 5-semialdehyde => L-Glutamate. L-Glutamate 5-semialdehyde + NADP+ + H2O <=> L-Glutamate + NADPH + H+ (R13148, EC 1.2.1.88). Catalysed by RHH-type transcriptional regulator, proline utilization regulon repressor / proline dehydrogenase / delta 1-pyrroline-5-carboxylate dehydrogenase: SN31241_21900.

[Further reactions]
- gamma-L-Glutamylputrescine => gamma-Glutamyl-gamma-aminobutyraldehyde. gamma-L-Glutamylputrescine + H2O + Oxygen <=> gamma-Glutamyl-gamma-aminobutyraldehyde + Ammonia + Hydrogen peroxide (R07415, EC 1.4.3.-). Catalysed by gamma-glutamylputrescine oxidase: SN31241_42530.
- (S)-1-Pyrroline-5-carboxylate <=> L-Proline. L-Proline + NAD+ <=> (S)-1-Pyrroline-5-carboxylate + NADH + H+ (R01248, EC 1.5.1.2). Catalysed by pyrroline-5-carboxylate reductase: SN31241_13830.
- L-Ornithine => Putrescine. L-Ornithine <=> Putrescine + CO2 (R00670, EC 4.1.1.17). Catalysed by ornithine decarboxylase: SN31241_17010, SN31241_42390.
- 4-Aminobutyraldehyde => 4-Aminobutanoate. 4-Aminobutyraldehyde + NAD+ + H2O <=> 4-Aminobutanoate + NADH + H+ (R02549, EC 1.2.1.19). Catalysed by aminobutyraldehyde dehydrogenase: SN31241_26720.
- Putrescine => N-Acetylputrescine. Acetyl-CoA + Putrescine <=> CoA + N-Acetylputrescine (R01154, EC 2.3.1.57). Catalysed by diamine N-acetyltransferase: SN31241_25730.
- Putrescine => 4-Aminobutyraldehyde. Putrescine + 2-Oxoglutarate <=> 4-Aminobutyraldehyde + L-Glutamate (R01155, EC 2.6.1.82). Catalysed by putrescine aminotransferase: SN31241_43480.
- Creatinine => N-Methylhydantoin. Creatinine + H2O <=> N-Methylhydantoin + Ammonia (R02922, EC 3.5.4.21). Catalysed by cytosine/creatinine deaminase: SN31241_44580.
- L-Glutamate 5-semialdehyde => L-Glutamate. L-Glutamate 5-semialdehyde + NAD+ + H2O <=> L-Glutamate + NADH + H+ (R00245, EC 1.2.1.88). Catalysed by RHH-type transcriptional regulator, proline utilization regulon repressor / proline dehydrogenase / delta 1-pyrroline-5-carboxylate dehydrogenase: SN31241_21900.
- (S)-1-Pyrroline-5-carboxylate => L-Glutamate. (S)-1-Pyrroline-5-carboxylate + NAD+ + 2 H2O <=> L-Glutamate + NADH + H+ (R00707, EC 1.2.1.88). Catalysed by RHH-type transcriptional regulator, proline utilization regulon repressor / proline dehydrogenase / delta 1-pyrroline-5-carboxylate dehydrogenase: SN31241_21900.
- L-1-Pyrroline-3-hydroxy-5-carboxylate => Hydroxyproline. Hydroxyproline + NAD+ <=> L-1-Pyrroline-3-hydroxy-5-carboxylate + NADH + H+ (R03291, EC 1.5.1.2). Catalysed by pyrroline-5-carboxylate reductase: SN31241_13830.
- L-1-Pyrroline-3-hydroxy-5-carboxylate => Hydroxyproline. Hydroxyproline + NADP+ <=> L-1-Pyrroline-3-hydroxy-5-carboxylate + NADPH + H+ (R03293, EC 1.5.1.2). Catalysed by pyrroline-5-carboxylate reductase: SN31241_13830.
- L-4-Hydroxyglutamate semialdehyde => L-erythro-4-Hydroxyglutamate. L-erythro-4-Hydroxyglutamate + NADH + H+ <=> L-4-Hydroxyglutamate semialdehyde + NAD+ + H2O (R05051, EC 1.2.1.88). Catalysed by RHH-type transcriptional regulator, proline utilization regulon repressor / proline dehydrogenase / delta 1-pyrroline-5-carboxylate dehydrogenase: SN31241_21900.
- L-erythro-4-Hydroxyglutamate => (4R)-4-Hydroxy-2-oxoglutarate. L-erythro-4-Hydroxyglutamate + 2-Oxoglutarate <=> (4R)-4-Hydroxy-2-oxoglutarate + L-Glutamate (R05052, EC 2.6.1.1). Catalysed by aspartate aminotransferase: SN31241_20110.
- L-1-Pyrroline-3-hydroxy-5-carboxylate => L-erythro-4-Hydroxyglutamate. L-1-Pyrroline-3-hydroxy-5-carboxylate + NAD+ + 2 H2O <=> L-erythro-4-Hydroxyglutamate + NADH + H+ (R04444, EC 1.2.1.88). Catalysed by RHH-type transcriptional regulator, proline utilization regulon repressor / proline dehydrogenase / delta 1-pyrroline-5-carboxylate dehydrogenase: SN31241_21900.
- L-1-Pyrroline-3-hydroxy-5-carboxylate => L-erythro-4-Hydroxyglutamate. L-1-Pyrroline-3-hydroxy-5-carboxylate + NADP+ + 2 H2O <=> L-erythro-4-Hydroxyglutamate + NADPH + H+ (R04445, EC 1.2.1.88). Catalysed by RHH-type transcriptional regulator, proline utilization regulon repressor / proline dehydrogenase / delta 1-pyrroline-5-carboxylate dehydrogenase: SN31241_21900.
- Peptide => L-Proline. Peptide + H2O <=> L-Proline + Peptide (R00135, EC 3.4.11.5). Catalysed by proline iminopeptidase: SN31241_24520.

This pathway is Arginine and proline metabolism - Salmonella enterica subsp. enterica serovar Newport USMARC-S3124.1.
KEGG pathway senn00330
Class: Metabolism > Amino acid metabolism

[Modules complete in this genome]
- Polyamine biosynthesis, arginine => agmatine => putrescine => spermidine (M00133)
- Proline biosynthesis, glutamate => proline (M00015)
- Arginine succinyltransferase pathway, arginine => glutamate (M00879)
- Proline degradation, proline => glutamate (M00970)
